A KEGG organism pathway
Organism: Prevotella histicola (Prokaryotes > Bacteria > Bacteroidota > Prevotella)
Derived from the reference map by orthology, which does not show that the pathway is active here.
Only part of this genome's gene assignments is listed here.

## Reactions
- 3'-Phosphoadenylyl sulfate => Sulfite. Thioredoxin + 3'-Phosphoadenylyl sulfate <=> Thioredoxin disulfide + Sulfite + Adenosine 3',5'-bisphosphate (R02021, EC 1.8.4.8). Catalysed by phosphoadenosine phosphosulfate reductase: J5A62_00880.
- Hydrogen sulfide => L-Cysteine. O-Acetyl-L-serine + Hydrogen sulfide <=> L-Cysteine + Acetate (R00897, EC 2.5.1.47). Catalysed by cysteine synthase: cysK (J5A62_01535).

This pathway is Sulfur cycle - Prevotella histicola.
KEGG pathway phis01320
Class: Pathway map

## Modules complete in this genome
- Cysteine biosynthesis, serine => cysteine (M00021)
